NAD metabolism in Serratia marcescens LCT SM213
Subsystem of AGORA2 Serratia marcescens LCT SM213, a genome-scale metabolic model of Serratia marcescens LCT SM213, version 2.01. It holds 19 reactions and 16 genes.

1. L-aspartate oxidase (ASPO1), EC 1.4.3.16
   L-aspartate + H2O + O2 -> Hydrogen peroxide + Ammonium + Oxaloacetate  (cytosol)
   Genes: UUS_RS0119300

2. L-aspartate oxidase (ASPO5), EC 1.4.3.16
   L-aspartate + Fumarate -> H+ + Iminoaspartate + Succinate  (cytosol)

3. quinolinate synthase (QULNS), EC 4.1.99.-
   Dihydroxyacetone phosphate + Iminoaspartate -> 2 H2O + phosphate + quinolinate(2-)  (cytosol)
   Genes: UUS_RS0112135

4. Nicotinate-Nucleotide Diphosphorylase (Carboxylating) (NNDPR), EC 2.4.2.19
   2 H+ + 5-Phospho-alpha-D-ribose 1-diphosphate + quinolinate(2-) -> CO2 + Nicotinate D-ribonucleotide + Diphosphate  (cytosol)
   Genes: UUS_RS0114530

5. Nicotinate-Nucleotide Adenylyltransferase (NNATr), EC 2.7.7.1, 2.7.7.18
   ATP + H+ + Nicotinate D-ribonucleotide -> Deamino-NAD+ + Diphosphate  (cytosol)
   Genes: UUS_RS0112560

6. NAD synthase (nh3) (NADS1), EC 6.3.1.5, 6.3.5.1
   ATP + Deamino-NAD+ + Ammonium -> AMP + H+ + NAD+ + Diphosphate  (cytosol)
   Genes: UUS_RS0102875 or UUS_RS0119175

7. NAD Synthase (Glutamine-Hydrolysing) (NADS2), EC 6.3.5.1
   ATP + Deamino-NAD+ + L-glutamine + H2O -> AMP + L-glutamate + H+ + NAD+ + Diphosphate  (cytosol)
   Genes: UUS_RS0102875 or UUS_RS0119175

8. Nicotinate-nucleotide dimethylbenzimidazole phosphoribosyltransferase (NNDMBRT), EC 2.4.2.21
   5,6-Dimethylbenzimidazole + Nicotinate D-ribonucleotide -> N1-(5-Phospho-alpha-D-ribosyl)-5,6-dimethylbenzimidazole + H+ + Nicotinate  (cytosol)

9. NAPRTase (NAPRT), EC 2.4.2.11
   H+ + Nicotinate + 5-Phospho-alpha-D-ribose 1-diphosphate -> Nicotinate D-ribonucleotide + Diphosphate  (cytosol)
   Genes: UUS_RS0109740

10. Nicotinate D-Ribonucleotide Phosphohydrolase (NT5C), EC 3.1.3.-, 3.1.3.5
   H2O + Nicotinate D-ribonucleotide -> Nicotinate D-ribonucleoside + phosphate  (cytosol)
   Genes: UUS_RS0112905 or UUS_RS0112215

11. nucleotide phosphatase (NP1_r), EC 2.4.2.1
   H+ + Nicotinate + alpha-D-Ribose 1-phosphate <-> Nicotinate D-ribonucleoside + phosphate  (cytosol)
   Genes: UUS_RS0115080

12. L-aspartate oxidase (ASPO6), EC 1.4.3.16
   L-aspartate + O2 -> Hydrogen peroxide + H+ + Iminoaspartate  (cytosol)
   Genes: UUS_RS0119300

13. NAD Kinase (NADK), EC 2.7.1.23
   ATP + NAD+ -> ADP + H+ + NADP+  (cytosol)
   Genes: UUS_RS0119340

14. NAD kinase (dTTP) (NADK2), EC 2.7.1.23
   dTTP + NAD+ -> dTDP + H+ + NADP+  (cytosol)
   Genes: UUS_RS0119340

15. nicotinamide-nucleotide adenylyltransferase (NMNAT), EC 2.7.7.1, 2.7.7.18
   ATP + H+ + NMN -> NAD+ + Diphosphate  (cytosol)
   Genes: UUS_RS0115060

16. NMN phosphatase (NMNPH), EC 3.1.3.2
   ADP + H+ + NMN -> ATP + N-Ribosylnicotinamide  (cytosol)
   Genes: UUS_RS0115060

17. Purine-Nucleoside Phosphorylase (PNP), EC 2.4.2.-, 2.4.2.1
   phosphate + N-Ribosylnicotinamide <-> H+ + Nicotinamide + alpha-D-Ribose 1-phosphate  (cytosol)
   Genes: UUS_RS0115080

18. nicotinamidase (NNAM), EC 3.5.1.19
   H2O + Nicotinamide -> Nicotinate + Ammonium  (cytosol)
   Genes: UUS_RS0104840

19. NAD(P) transhydrogenase (B-specific) (THD1), EC 1.6.1.1
   NAD+ + NADPH <-> NADH + NADP+  (cytosol)
   Genes: UUS_RS0118815 or UUS_RS0105600 or UUS_RS0105605

Genes: UUS_RS0119300, UUS_RS0119340, UUS_RS0102875, UUS_RS0119175, UUS_RS0109740, UUS_RS0115060, UUS_RS0104840, UUS_RS0112560, UUS_RS0114530, UUS_RS0115080, UUS_RS0112905, UUS_RS0112215, UUS_RS0112135, UUS_RS0118815, UUS_RS0105600, UUS_RS0105605